AGORA2 Escherichia coli KTE21: Nucleotide salvage pathway
Organism: Escherichia coli KTE21
4 reactions and 6 genes.

1. Adenine Phosphoribosyltransferase (ADPT), EC 2.4.2.7, 2.4.2.8
   Adenine + 5-Phospho-alpha-D-ribose 1-diphosphate → AMP + Diphosphate  (cytosol)
   Genes: WP_000127356.1 or WE9_RS09340

2. Guanine Phosphoribosyltransferase (GUAPRT), EC 2.4.2.22, 2.4.2.7, 2.4.2.8
   Guanine + 5-Phospho-alpha-D-ribose 1-diphosphate → GMP + Diphosphate  (cytosol)
   Genes: WE9_RS24395 or WE9_RS10340

3. Hypoxanthine Phosphoribosyltransferase (Hypoxanthine) (HXPRT), EC 2.4.2.8
   Hypoxanthine + 5-Phospho-alpha-D-ribose 1-diphosphate → IMP + Diphosphate  (cytosol)
   Genes: WE9_RS24395

4. uracil phosphoribosyltransferase (UPPRT), EC 2.4.2.9
   5-Phospho-alpha-D-ribose 1-diphosphate + uracil → Diphosphate + UMP  (cytosol)
   Genes: unknown gene and (WP_001295473.1 or WE9_RS18800)